# O-Antigen nucleotide sugar biosynthesis - Pantoea sp. MT58
KEGG pathway pamt00541
Organism: Pantoea sp. MT58 (Prokaryotes > Bacteria > Enterobacteria > Pantoea)
Genes are placed on KEGG's reference pathway by orthology. The organism may not use every step.
Only part of this genome's gene assignments is listed here.
Class: Metabolism > Glycan biosynthesis and metabolism

ADP-LDmanHep biosynthesis, sedoheptulose-7P => ADP-LDmanHep (module M00064, complete in this genome):
1) Sedoheptulose 7-phosphate <=> D-glycero-beta-D-manno-Heptose 7-phosphate (R05645, EC 5.3.1.28). Catalysed by D-sedoheptulose 7-phosphate isomerase: lpcA (IAI47_15190).
2) D-glycero-beta-D-manno-Heptose 7-phosphate => D-glycero-beta-D-manno-Heptose 1,7-bisphosphate. ATP + D-glycero-beta-D-manno-Heptose 7-phosphate <=> ADP + D-glycero-beta-D-manno-Heptose 1,7-bisphosphate (R05646, EC 2.7.1.167). Catalysed by D-beta-D-heptose 7-phosphate kinase / D-beta-D-heptose 1-phosphate adenosyltransferase: hldE (IAI47_03105).
3) D-glycero-beta-D-manno-Heptose 1,7-bisphosphate => D-glycero-beta-D-manno-Heptose 1-phosphate. D-glycero-beta-D-manno-Heptose 1,7-bisphosphate + H2O <=> D-glycero-beta-D-manno-Heptose 1-phosphate + Orthophosphate (R05647, EC 3.1.3.82). Catalysed by D-glycero-D-manno-heptose 1,7-bisphosphate phosphatase: gmhB (IAI47_15380).
4) D-glycero-beta-D-manno-Heptose 1-phosphate => ADP-D-glycero-beta-D-manno-heptose. ATP + D-glycero-beta-D-manno-Heptose 1-phosphate <=> Diphosphate + ADP-D-glycero-beta-D-manno-heptose (R05644, EC 2.7.7.70). Catalysed by D-beta-D-heptose 7-phosphate kinase / D-beta-D-heptose 1-phosphate adenosyltransferase: hldE.
5) ADP-D-glycero-beta-D-manno-heptose <=> ADP-L-glycero-beta-D-manno-heptose (R05176, EC 5.1.3.20). Catalysed by ADP-L-glycero-D-manno-heptose 6-epimerase: rfaD (IAI47_00690).

CMP-KDO biosynthesis, ribulose-5P => CMP-KDO (module M00063, complete in this genome):
1) D-Ribulose 5-phosphate <=> D-Arabinose 5-phosphate. D-Arabinose 5-phosphate <=> D-Ribulose 5-phosphate (R01530, EC 5.3.1.13). Catalysed by arabinose-5-phosphate isomerase: kdsD (IAI47_17160).
2) D-Arabinose 5-phosphate => 3-Deoxy-D-manno-octulosonate 8-phosphate. 3-Deoxy-D-manno-octulosonate 8-phosphate + Orthophosphate <=> Phosphoenolpyruvate + D-Arabinose 5-phosphate + H2O (R03254, EC 2.5.1.55). Catalysed by 2-dehydro-3-deoxyphosphooctonate aldolase (KDO 8-P synthase): kdsA (IAI47_11250).
3) 3-Deoxy-D-manno-octulosonate 8-phosphate => 3-Deoxy-D-manno-octulosonate. 3-Deoxy-D-manno-octulosonate 8-phosphate + H2O <=> 3-Deoxy-D-manno-octulosonate + Orthophosphate (R03350, EC 3.1.3.45). Catalysed by 3-deoxy-D-manno-octulosonate 8-phosphate phosphatase (KDO 8-P phosphatase): kdsC (IAI47_17165).
4) 3-Deoxy-D-manno-octulosonate => CMP-3-deoxy-D-manno-octulosonate. CTP + 3-Deoxy-D-manno-octulosonate <=> Diphosphate + CMP-3-deoxy-D-manno-octulosonate (R03351, EC 2.7.7.38). Catalysed by 3-deoxy-manno-octulosonate cytidylyltransferase (CMP-KDO synthetase): kdsB (IAI47_12815).

Und-P-alpha-L-Ara4N biosynthesis, UDP-Glc => UDP-L-Ara4FN => Und-P-alpha-L-Ara4N (module M00761, complete in this genome):
1) UDP-glucose => UDP-glucuronate. Reaction R00286.
2) UDP-glucuronate => UDP-L-Ara4O. Reaction R07658.
3) UDP-L-Ara4O => UDP-L-Ara4N. UDP-L-Ara4O + L-Glutamate <=> UDP-L-Ara4N + 2-Oxoglutarate (R07659, EC 2.6.1.87). Catalysed by UDP-4-amino-4-deoxy-L-arabinose-oxoglutarate aminotransferase: arnB (IAI47_21625).
4) UDP-L-Ara4N => UDP-L-Ara4FN. Reaction R07660.
5) UDP-L-Ara4FN => Undecaprenyl phosphate alpha-L-Ara4FN. UDP-L-Ara4FN + di-trans,poly-cis-Undecaprenyl phosphate <=> Undecaprenyl phosphate alpha-L-Ara4FN + UDP (R07661, EC 2.4.2.53). Catalysed by undecaprenyl-phosphate 4-deoxy-4-formamido-L-arabinose transferase: arnC (IAI47_21620).
6) Undecaprenyl phosphate alpha-L-Ara4FN => Undecaprenyl phosphate alpha-L-Ara4N. Undecaprenyl phosphate alpha-L-Ara4FN + H2O <=> Undecaprenyl phosphate alpha-L-Ara4N + Formate (R07662, EC 3.5.1.-). Catalysed by undecaprenyl phosphate-alpha-L-ara4FN deformylase: IAI47_21610.

dTDP-D-Fuc4NAc biosynthesis, Glc-1P => dTDP-D-Fuc4NAc (module M01025, complete in this genome):
1) D-Glucose 1-phosphate => dTDP-glucose. dTTP + D-Glucose 1-phosphate <=> Diphosphate + dTDP-glucose (R02328, EC 2.7.7.24). Catalysed by glucose-1-phosphate thymidylyltransferase: rfbA (IAI47_18495).
2) dTDP-glucose => dTDP-4-oxo-6-deoxy-D-glucose. dTDP-glucose <=> dTDP-4-oxo-6-deoxy-D-glucose + H2O (R06513, EC 4.2.1.46). Catalysed by dTDP-glucose 4,6-dehydratase: rffG (IAI47_18500).
3) dTDP-4-oxo-6-deoxy-D-glucose => dTDP-4-amino-4,6-dideoxy-D-galactose. dTDP-4-amino-4,6-dideoxy-D-galactose + 2-Oxoglutarate <=> dTDP-4-oxo-6-deoxy-D-glucose + L-Glutamate (R04438, EC 2.6.1.59). Catalysed by dTDP-4-amino-4,6-dideoxygalactose transaminase: rffA (IAI47_18485).
4) dTDP-4-amino-4,6-dideoxy-D-galactose => dTDP-4-acetamido-4,6-dideoxy-alpha-D-galactose. Reaction R10142.

GDP-DDmanHep biosynthesis, sedoheptulose-7P => GDP-DDmanHep (module M01028, partly present):
1) Sedoheptulose 7-phosphate <=> D-glycero-alpha-D-manno-Heptose 7-phosphate (R09769, EC 5.3.1.28). Catalysed by D-sedoheptulose 7-phosphate isomerase: lpcA.
2) D-glycero-alpha-D-manno-Heptose 7-phosphate => D-glycero-alpha-D-manno-Heptose 1,7-bisphosphate. Reaction R09770.
3) D-glycero-alpha-D-manno-Heptose 1,7-bisphosphate => D-glycero-alpha-D-manno-Heptose 1-phosphate. D-glycero-alpha-D-manno-Heptose 1,7-bisphosphate + H2O <=> D-glycero-alpha-D-manno-Heptose 1-phosphate + Orthophosphate (R09771, EC 3.1.3.83). Catalysed by D-glycero-D-manno-heptose 1,7-bisphosphate phosphatase: gmhB.
4) D-glycero-alpha-D-manno-Heptose 1-phosphate => GDP-D-glycero-alpha-D-manno-heptose. Reaction R09772.

Further reactions:
* UDP-N-acetyl-alpha-D-glucosamine <=> UDP-N-acetyl-D-mannosamine (R00420, EC 5.1.3.14). Catalysed by UDP-N-acetylglucosamine 2-epimerase (non-hydrolysing): wecB (IAI47_18510).
* D-Glucose 1-phosphate <=> UDP-glucose. UTP + D-Glucose 1-phosphate <=> Diphosphate + UDP-glucose (R00289, EC 2.7.7.9). Catalysed by UTP--glucose-1-phosphate uridylyltransferase: galF (IAI47_06995), galU (IAI47_09030).
* N-Acetyl-alpha-D-glucosamine 1-phosphate => UDP-N-acetyl-alpha-D-glucosamine. UTP + N-Acetyl-alpha-D-glucosamine 1-phosphate <=> Diphosphate + UDP-N-acetyl-alpha-D-glucosamine (R00416, EC 2.7.7.23). Catalysed by bifunctional UDP-N-acetylglucosamine pyrophosphorylase / glucosamine-1-phosphate N-acetyltransferase: glmU (IAI47_00245).

Modules complete in this genome:
* CMP-KDO biosynthesis, ribulose-5P => CMP-KDO (M00063)
* ADP-LDmanHep biosynthesis, sedoheptulose-7P => ADP-LDmanHep (M00064)
* Und-P-alpha-L-Ara4N biosynthesis, UDP-Glc => UDP-L-Ara4FN => Und-P-alpha-L-Ara4N (M00761)
* UDP-ManNAcA biosynthesis, UDP-GlcNAc => UDP-ManNAcA (M01014)
* dTDP-D-Fuc4NAc biosynthesis, Glc-1P => dTDP-D-Fuc4NAc (M01025)
